Lactobacillus salivarius strain LMG 14476 (Tjmoutinho/Lactobacillus): Carbon fixation in photosynthetic organisms
Organism: Ligilactobacillus salivarius
3 reactions and 4 genes.
The model file names no subsystems; reactions are grouped by the subsystem or pathway that their identifiers have in BiGG, VMH, KEGG or MetaCyc, so a group may be only a fragment of its pathway.

- Sedoheptulose 1,7-bisphosphate <-> Glycerone-phosphate + D-Erythrose4-phosphate in the cytosol. Sedoheptulose 1,7-bisphosphate D-glyceraldehyde-3-phosphate-lyase (EC 4.1.2.-, 4.1.2.13), encoded by 1624__SBML_DOT0SBML_DOT__peg_._406.
- D-fructose-6-phosphate + Glyceraldehyde3-phosphate <-> D-Xylulose5-phosphate + D-Erythrose4-phosphate in the cytosol. D-Fructose 6-phosphate:D-glyceraldehyde-3-phosphate glycolaldehyde transferase (EC 2.2.1.1), encoded by 1624__SBML_DOT0SBML_DOT__peg_._2126.
- Phosphate + D-fructose-6-phosphate -> H2O + Acetylphosphate + D-Erythrose4-phosphate in the cytosol. D-fructose-6-phosphate D-erythrose-4-phosphate-lyase (adding phosphate; acetyl-phosphate-forming) (EC 4.1.2.22), encoded by 1624__SBML_DOT0SBML_DOT__peg_._1641 or 1624__SBML_DOT0SBML_DOT__peg_._2134.

Genes: 1624__SBML_DOT0SBML_DOT__peg_._406, 1624__SBML_DOT0SBML_DOT__peg_._1641, 1624__SBML_DOT0SBML_DOT__peg_._2134, 1624__SBML_DOT0SBML_DOT__peg_._2126